Metabolic pathways - Rivularia sp. PCC 7116 (part 5 of 7)
KEGG pathway riv01100
Organism: Rivularia sp. PCC 7116 (Prokaryotes > Bacteria > Cyanobacteriota > Rivularia)
Derived from the reference map by orthology, which does not show that the pathway is active here.

Further reactions
* Indoleglycerol phosphate <=> Indole. Indoleglycerol phosphate <=> Indole + D-Glyceraldehyde 3-phosphate (R02340, EC 4.2.1.20). Catalysed by tryptophan synthase alpha chain: Riv7116_1668, Riv7116_1882, Riv7116_4506; tryptophan synthase beta chain: Riv7116_1669, Riv7116_1880, Riv7116_4505.
* Nitrogen <=> Ammonia. 16 ATP + Nitrogen + 8 Reduced ferredoxin + 8 H+ + 16 H2O <=> 16 Orthophosphate + 16 ADP + 8 Oxidized ferredoxin + 2 Ammonia + Hydrogen (R05185, EC 1.18.6.1). Catalysed by nitrogenase iron protein NifH: Riv7116_6355; nitrogenase molybdenum-iron protein beta chain: Riv7116_6279.
* Acetate <=> Acetyl phosphate. ATP + Acetate <=> ADP + Acetyl phosphate (R00315, EC 2.7.2.1). Catalysed by acetate kinase: Riv7116_3089.
* Acetate <=> Acetyl-CoA. ATP + Acetate + CoA <=> AMP + Diphosphate + Acetyl-CoA (R00235, EC 6.2.1.1). Catalysed by acetyl-CoA synthetase: Riv7116_0169.
* 5,10-Methylenetetrahydrofolate <=> 5-Methyltetrahydrofolate. 5-Methyltetrahydrofolate + NAD+ <=> 5,10-Methylenetetrahydrofolate + NADH + H+ (R07168, EC 1.5.1.54). Catalysed by methylenetetrahydrofolate reductase (NADH): Riv7116_2780.
* 2-Oxo-3-hydroxy-4-phosphobutanoate <=> O-Phospho-4-hydroxy-L-threonine. O-Phospho-4-hydroxy-L-threonine + 2-Oxoglutarate <=> 2-Oxo-3-hydroxy-4-phosphobutanoate + L-Glutamate (R05085, EC 2.6.1.52). Catalysed by phosphoserine aminotransferase: Riv7116_3746.
* 3-Amino-2-oxopropyl phosphate <=> Pyridoxine phosphate. 3-Amino-2-oxopropyl phosphate + 1-Deoxy-D-xylulose 5-phosphate <=> Pyridoxine phosphate + Orthophosphate + 2 H2O (R05838, EC 2.6.99.2). Catalysed by pyridoxine 5-phosphate synthase: Riv7116_4462, Riv7116_5835.
* Pyridoxine phosphate <=> Pyridoxal phosphate. Pyridoxine phosphate + Oxygen <=> Hydrogen peroxide + Pyridoxal phosphate (R00278, EC 1.4.3.5). Catalysed by pyridoxamine 5'-phosphate oxidase: Riv7116_0931, Riv7116_1233.
* 2-Dehydro-3-deoxy-6-phospho-D-gluconate <=> D-Glyceraldehyde 3-phosphate + Pyruvate (R05605, EC 4.1.2.14). Catalysed by 2-dehydro-3-deoxyphosphogluconate aldolase / (4S)-4-hydroxy-2-oxoglutarate aldolase: Riv7116_0344.
* Thiamin monophosphate <=> Thiamine. Thiamin monophosphate + H2O <=> Thiamine + Orthophosphate (R02135, EC 3.1.3.1). Catalysed by alkaline phosphatase: Riv7116_3912, Riv7116_5977.
* 2-trans,6-trans-Farnesal <=> Farnesoic acid. 2-trans,6-trans-Farnesal + NAD+ + H2O <=> Farnesoic acid + NADH + H+ (R08146, EC 1.2.1.3). Catalysed by aldehyde dehydrogenase (NAD+): Riv7116_0631, Riv7116_5722.
* Carbamoyl phosphate <=> N-Carbamoyl-L-aspartate. Carbamoyl phosphate + L-Aspartate <=> Orthophosphate + N-Carbamoyl-L-aspartate (R01397, EC 2.1.3.2). Catalysed by aspartate carbamoyltransferase catalytic subunit: Riv7116_2541.
* N-Carbamoyl-L-aspartate <=> (S)-Dihydroorotate. (S)-Dihydroorotate + H2O <=> N-Carbamoyl-L-aspartate (R01993, EC 3.5.2.3). Catalysed by dihydroorotase: Riv7116_4002, Riv7116_5826.
* Orotate + 5-Phospho-alpha-D-ribose 1-diphosphate <=> Orotidine 5'-phosphate. Orotidine 5'-phosphate + Diphosphate <=> Orotate + 5-Phospho-alpha-D-ribose 1-diphosphate (R01870, EC 2.4.2.10). Catalysed by orotate phosphoribosyltransferase: Riv7116_3865.
* Orotidine 5'-phosphate <=> UMP. Orotidine 5'-phosphate <=> UMP + CO2 (R00965, EC 4.1.1.23). Catalysed by orotidine-5'-phosphate decarboxylase: Riv7116_0292.
* 5-Amino-6-(1-D-ribitylamino)uracil <=> 5-Amino-5-(4-hydroxybenzyl)-6-(D-ribitylimino)-5,6-dihydrouracil. 5-Amino-6-(1-D-ribitylamino)uracil + L-Tyrosine + S-Adenosyl-L-methionine <=> 5-Amino-5-(4-hydroxybenzyl)-6-(D-ribitylimino)-5,6-dihydrouracil + Iminoglycine + L-Methionine + 5'-Deoxyadenosine (R12161, EC 2.5.1.147). Catalysed by 5-amino-6-(D-ribitylamino)uracil---L-tyrosine 4-hydroxyphenyl transferase: Riv7116_1180.
* 5-Amino-5-(4-hydroxybenzyl)-6-(D-ribitylimino)-5,6-dihydrouracil <=> 7,8-Didemethyl-8-hydroxy-5-deazariboflavin. 5-Amino-5-(4-hydroxybenzyl)-6-(D-ribitylimino)-5,6-dihydrouracil + S-Adenosyl-L-methionine <=> 7,8-Didemethyl-8-hydroxy-5-deazariboflavin + Ammonia + L-Methionine + 5'-Deoxyadenosine (R12162, EC 4.3.1.32). Catalysed by 7,8-didemethyl-8-hydroxy-5-deazariboflavin synthase: Riv7116_0978.
* L-Threonine <=> 2-Oxobutanoate. L-Threonine <=> 2-Oxobutanoate + Ammonia (R00996, EC 4.3.1.19). Catalysed by threonine dehydratase: Riv7116_5332.
* 7,8-Dihydroneopterin 3'-triphosphate <=> 6-Pyruvoyltetrahydropterin. 7,8-Dihydroneopterin 3'-triphosphate <=> 6-Pyruvoyltetrahydropterin + Triphosphate (R04286, EC 4.2.3.12). Catalysed by 6-pyruvoyltetrahydropterin/6-carboxytetrahydropterin synthase: Riv7116_0915, Riv7116_5670.
* (2R)-O-Phospho-3-sulfolactate <=> (2R)-3-Sulfolactate. (2R)-O-Phospho-3-sulfolactate + H2O <=> (2R)-3-Sulfolactate + Orthophosphate (R05789, EC 3.1.3.71). Catalysed by 2-phosphosulfolactate phosphatase: Riv7116_5573.
* 3-(4-Hydroxyphenyl)pyruvate <=> Homogentisate. 3-(4-Hydroxyphenyl)pyruvate + Oxygen <=> Homogentisate + CO2 (R02521, EC 1.13.11.27). Catalysed by 4-hydroxyphenylpyruvate dioxygenase: Riv7116_5299.
* 3-Oxopropanoate <=> Acetyl-CoA. 3-Oxopropanoate + CoA + NAD+ <=> Acetyl-CoA + CO2 + NADH + H+ (R00705, EC 1.2.1.18, 1.2.1.27). Catalysed by malonate-semialdehyde dehydrogenase (acetylating) / methylmalonate-semialdehyde dehydrogenase: Riv7116_5283.
* 3-Oxopropanoate <=> Acetyl-CoA. 3-Oxopropanoate + CoA + NADP+ <=> Acetyl-CoA + CO2 + NADPH + H+ (R00706, EC 1.2.1.18). Catalysed by malonate-semialdehyde dehydrogenase (acetylating) / methylmalonate-semialdehyde dehydrogenase: Riv7116_5283.
* (8S)-3',8-Cyclo-7,8-dihydroguanosine 5'-triphosphate <=> Precursor Z. (8S)-3',8-Cyclo-7,8-dihydroguanosine 5'-triphosphate + H2O <=> Precursor Z + Diphosphate (R11372, EC 4.6.1.17). Catalysed by cyclic pyranopterin monophosphate synthase: Riv7116_3647.
* Precursor Z <=> Molybdopterin. Precursor Z + 2 Thiocarboxy-[sulfur-carrier protein] <=> Molybdopterin + 2 Sulfur-carrier protein (R09395, EC 2.8.1.12). Catalysed by molybdopterin synthase catalytic subunit: Riv7116_4556.
* Adenylated molybdopterin <=> Molybdoenzyme molybdenum cofactor. Adenylated molybdopterin + Molybdate <=> Molybdoenzyme molybdenum cofactor + AMP + H2O (R09735, EC 2.10.1.1). Catalysed by molybdopterin molybdotransferase: Riv7116_6849.
* Protodeoxyviolaceinic acid <=> Protoviolaceinic acid. Protodeoxyviolaceinic acid + NADPH + Oxygen + H+ <=> Protoviolaceinic acid + NADP+ + H2O (R11134, EC 1.14.13.217). Catalysed by protodeoxyviolaceinate monooxygenase: Riv7116_3967.
* Protoviolaceinic acid <=> Violaceinic acid. Protoviolaceinic acid + Oxygen + NADPH + H+ <=> Violaceinic acid + NADP+ + H2O (R11135, EC 1.14.13.224). Catalysed by violacein synthase: Riv7116_3968.
* L-Serine <=> Pyruvate. L-Serine <=> Pyruvate + Ammonia (R00220, EC 4.3.1.19). Catalysed by threonine dehydratase: Riv7116_5332.
* 3-Aminopropanal <=> beta-Alanine. 3-Aminopropanal + NAD+ + H2O <=> beta-Alanine + NADH + H+ (R00904, EC 1.2.1.3). Catalysed by aldehyde dehydrogenase (NAD+): Riv7116_0631, Riv7116_5722.
* 8-Amino-7-(carboxyamino)nonanoate <=> Dethiobiotin. 8-Amino-7-(carboxyamino)nonanoate + ATP <=> Dethiobiotin + ADP + Orthophosphate (R12934, EC 6.3.3.3). Catalysed by dethiobiotin synthetase: Riv7116_6555.
* D-Glucose 1-phosphate <=> CDP-glucose. CTP + D-Glucose 1-phosphate <=> Diphosphate + CDP-glucose (R00956, EC 2.7.7.33). Catalysed by glucose-1-phosphate cytidylyltransferase: Riv7116_0370, Riv7116_4248.
* L-Histidine <=> Hercynine. L-Histidine + 3 S-Adenosyl-L-methionine + H+ <=> Hercynine + 3 S-Adenosyl-L-homocysteine (R01169, EC 2.1.1.44). Catalysed by L-histidine Nalpha-methyltransferase: Riv7116_3893.
* Decaprenol phosphate + UDP-N-acetyl-D-glucosamine <=> GlcNAc-pyrophosphoryldecaprenol. UDP-N-acetyl-D-glucosamine + Decaprenol phosphate <=> UMP + GlcNAc-pyrophosphoryldecaprenol (R12075, EC 2.7.8.35). Catalysed by UDP-GlcNAc:undecaprenyl-phosphate/decaprenyl-phosphate GlcNAc-1-phosphate transferase: Riv7116_3131, Riv7116_4193.
* 1D-myo-Inositol 3-phosphate <=> myo-Inositol. 1D-myo-Inositol 3-phosphate + H2O <=> myo-Inositol + Orthophosphate (R01187, EC 3.1.3.25). Catalysed by myo-inositol-1(or 4)-monophosphatase: Riv7116_4378, Riv7116_5885.
* N4-Acetylaminobutanal <=> 4-Acetamidobutanoate. N4-Acetylaminobutanal + NAD+ + H2O <=> 4-Acetamidobutanoate + NADH + H+ (R05050, EC 1.2.1.3). Catalysed by aldehyde dehydrogenase (NAD+): Riv7116_0631, Riv7116_5722.
* L-Tyrosine <=> 3,4-Dihydroxy-L-phenylalanine. L-Tyrosine + Oxygen <=> 3,4-Dihydroxy-L-phenylalanine + H2O (R00731, EC 1.14.18.1). Catalysed by tyrosinase: Riv7116_1881, Riv7116_3373, Riv7116_4784.
* L-Arginine <=> Guanidinoacetate. L-Arginine + Glycine <=> L-Ornithine + Guanidinoacetate (R00565, EC 2.1.4.1). Catalysed by glycine amidinotransferase: Riv7116_2072.
* D-Galacturonate <=> L-Galactonate. L-Galactonate + NADP+ <=> D-Galacturonate + NADPH + H+ (R07676, EC 1.1.1.-). Catalysed by D-galacturonate reductase: Riv7116_6301.
* D-Galacturonate <=> L-Galactonate. L-Galactonate + NAD+ <=> D-Galacturonate + NADH + H+ (R10565, EC 1.1.1.-). Catalysed by D-galacturonate reductase: Riv7116_6301.
* UDP-alpha-D-galactose <=> UDP-glucose. UDP-glucose <=> UDP-alpha-D-galactose (R00291, EC 5.1.3.2). Catalysed by UDP-glucose 4-epimerase: Riv7116_3142.
* 2,5-Dioxopentanoate <=> 2-Oxoglutarate. 2,5-Dioxopentanoate + NADP+ + H2O <=> 2-Oxoglutarate + NADPH + H+ (R00264, EC 1.2.1.3). Catalysed by aldehyde dehydrogenase (NAD+): Riv7116_0631, Riv7116_5722.
* (S)-1-Pyrroline-5-carboxylate <=> L-Proline. L-Proline + NAD+ <=> (S)-1-Pyrroline-5-carboxylate + NADH + H+ (R01248, EC 1.5.1.2). Catalysed by pyrroline-5-carboxylate reductase: Riv7116_5952.
* beta-Carotene <=> Echinenone. beta-Carotene + 2 Reduced acceptor + 2 Oxygen <=> Echinenone + 2 Acceptor + 3 H2O (R05345, EC 1.14.99.63). Catalysed by beta-carotene/zeaxanthin 4-ketolase: Riv7116_6021.
* Echinenone <=> Canthaxanthin. Echinenone + 2 Reduced acceptor + 2 Oxygen <=> Canthaxanthin + 2 Acceptor + 3 H2O (R07563, EC 1.14.99.63). Catalysed by beta-carotene/zeaxanthin 4-ketolase: Riv7116_6021.
* 1,6-Anhydro-N-acetyl-beta-muramate <=> N-Acetylmuramic acid 6-phosphate. ATP + 1,6-Anhydro-N-acetyl-beta-muramate + H2O <=> ADP + N-Acetylmuramic acid 6-phosphate (R12755, EC 2.7.1.170). Catalysed by anhydro-N-acetylmuramic acid kinase: Riv7116_5534.
* Succinate semialdehyde <=> Succinate. Succinate semialdehyde + NAD+ + H2O <=> Succinate + NADH + H+ (R00713, EC 1.2.1.16). Catalysed by succinate-semialdehyde dehydrogenase / glutarate-semialdehyde dehydrogenase: Riv7116_4054.
* Succinate semialdehyde <=> Succinate. Succinate semialdehyde + NADP+ + H2O <=> Succinate + NADPH + H+ (R00714, EC 1.2.1.16, 1.2.1.79). Catalysed by succinate-semialdehyde dehydrogenase / glutarate-semialdehyde dehydrogenase: Riv7116_4054.
* L-Arogenate <=> L-Tyrosine. L-Arogenate + NADP+ <=> L-Tyrosine + CO2 + NADPH + H+ (R00733, EC 1.3.1.78). Catalysed by arogenate dehydrogenase (NADP+): Riv7116_2767.
* L-Ornithine <=> D-Ornithine (R00672, EC 5.1.1.12). Catalysed by ornithine racemase: Riv7116_5097.
* L-Arogenate <=> L-Phenylalanine. L-Arogenate <=> L-Phenylalanine + H2O + CO2 (R00691, EC 4.2.1.51). Catalysed by prephenate dehydratase: Riv7116_1058.
* UDP-glucuronate <=> UDP-D-xylose. UDP-glucuronate <=> UDP-D-xylose + CO2 (R01384, EC 4.1.1.35). Catalysed by UDP-glucuronate decarboxylase: Riv7116_2564.
* 2-Methyl-6-solanyl-1,4-benzoquinol <=> Plastoquinol-9. S-Adenosyl-L-methionine + 2-Methyl-6-solanyl-1,4-benzoquinol <=> S-Adenosyl-L-homocysteine + Plastoquinol-9 (R10709, EC 2.1.1.295). Catalysed by MPBQ/MSBQ methyltransferase: Riv7116_2940.
* UDP-N-acetyl-alpha-D-glucosamine <=> UDP-N-acetyl-D-mannosamine (R00420, EC 5.1.3.14). Catalysed by UDP-N-acetylglucosamine 2-epimerase (non-hydrolysing): Riv7116_1315.
* Hexadecanoic acid <=> Palmitoyl-CoA. ATP + Hexadecanoic acid + CoA <=> AMP + Palmitoyl-CoA + Diphosphate (R01280, EC 6.2.1.3). Catalysed by long-chain-fatty-acid---CoA ligase: Riv7116_0854, Riv7116_2847, Riv7116_3075.
* Ubiquinone + NADH + H+ => Ubiquinol + NAD+. Ubiquinone + NADH + H+ + 4 H+ <=> Ubiquinol + NAD+ + 4 H+ (R11945, EC 7.1.1.2). Catalysed by NAD(P)H-quinone oxidoreductase subunit 1: Riv7116_6773; NAD(P)H-quinone oxidoreductase subunit 2: Riv7116_6447; NAD(P)H-quinone oxidoreductase subunit 3: Riv7116_0949; NAD(P)H-quinone oxidoreductase subunit 4: Riv7116_1187, Riv7116_2603, Riv7116_2785, Riv7116_4798, Riv7116_5325; NAD(P)H-quinone oxidoreductase subunit 4L: Riv7116_6770; NAD(P)H-quinone oxidoreductase subunit 5: Riv7116_1188, Riv7116_2786, Riv7116_5326; NAD(P)H-quinone oxidoreductase subunit 6: Riv7116_6771; NAD(P)H-quinone oxidoreductase subunit H: Riv7116_5355; NAD(P)H-quinone oxidoreductase subunit I: Riv7116_6772; NAD(P)H-quinone oxidoreductase subunit L: Riv7116_4663; NAD(P)H-quinone oxidoreductase subunit M: Riv7116_1098; NAD(P)H-quinone oxidoreductase subunit N: Riv7116_2635.
* D-Ribose 5-phosphate <=> 5-Phospho-alpha-D-ribose 1-diphosphate. ATP + D-Ribose 5-phosphate <=> AMP + 5-Phospho-alpha-D-ribose 1-diphosphate (R01049, EC 2.7.6.1). Catalysed by ribose-phosphate pyrophosphokinase: Riv7116_6553.
* Plastoquinol + Oxidized plastocyanin => Plastoquinone + Reduced plastocyanin. Plastoquinol + 2 Oxidized plastocyanin + 2 H+ <=> Plastoquinone + 2 Reduced plastocyanin + 4 H+ (R03817, EC 7.1.1.6). Catalysed by cytochrome b6-f complex iron-sulfur subunit: Riv7116_0140, Riv7116_1107.
* Plastoquinone + H2O => Plastoquinol + Oxygen. 2 H2O + 2 Plastoquinone + 4 hn <=> Oxygen + 2 Plastoquinol (R09503, EC 1.10.3.9). Catalysed by photosystem II P680 reaction center D1 protein: Riv7116_0982, Riv7116_1256, Riv7116_1971, Riv7116_1973, Riv7116_5521, Riv7116_6244; photosystem II P680 reaction center D2 protein: Riv7116_2507, Riv7116_5664.
* Reduced plastocyanin + Oxidized ferredoxin => Oxidized plastocyanin + Reduced ferredoxin. Reduced plastocyanin + Oxidized ferredoxin + hn <=> Oxidized plastocyanin + Reduced ferredoxin (R09542, EC 1.97.1.12). Catalysed by photosystem I P700 chlorophyll a apoprotein A1: Riv7116_5797; photosystem I P700 chlorophyll a apoprotein A2: Riv7116_5798; photosystem I iron-sulfur center: Riv7116_2235.
* 2-Oxoadipate <=> Glutaryl-CoA. 2-Oxoadipate + CoA + NAD+ <=> Glutaryl-CoA + CO2 + NADH + H+ (R01933, EC 1.2.1.-). Catalysed by dihydrolipoyl dehydrogenase: Riv7116_4373.
* L-Tryptophan <=> 5-Bromo-L-tryptophan. L-Tryptophan + NADPH + Bromide + Oxygen + H+ <=> 5-Bromo-L-tryptophan + NADP+ + 2 H2O (R13631, EC 1.14.19.82). Catalysed by tryptophan 5-brominase (NADPH): Riv7116_1662.
* 5-Bromo-L-tryptophan <=> 5,7-Dibromo-L-tryptophan. 5-Bromo-L-tryptophan + NADPH + Bromide + Oxygen + H+ <=> 5,7-Dibromo-L-tryptophan + NADP+ + 2 H2O (R13744). Catalysed by tryptophan 5-brominase (NADPH): Riv7116_1662.
* Malonyl-[acyl-carrier protein] + Hexadecanoyl-[acp] <=> 3-Oxostearoyl-[acp]. Hexadecanoyl-[acp] + Malonyl-[acyl-carrier protein] <=> 3-Oxostearoyl-[acp] + Acyl-carrier protein + CO2 (R07762, EC 2.3.1.179). Catalysed by 3-oxoacyl-[acyl-carrier-protein] synthase II: Riv7116_2510, Riv7116_3624.
* 3-Oxostearoyl-[acp] <=> (3R)-3-Hydroxyoctadecanoyl-[acyl-carrier protein]. 3-Oxostearoyl-[acp] + NADPH + H+ <=> (3R)-3-Hydroxyoctadecanoyl-[acyl-carrier protein] + NADP+ (R07763, EC 1.1.1.100). Catalysed by 3-oxoacyl-[acyl-carrier protein] reductase: Riv7116_0171, Riv7116_1874, Riv7116_3475, Riv7116_4905, Riv7116_5337.
* (3R)-3-Hydroxyoctadecanoyl-[acyl-carrier protein] <=> (2E)-Octadecenoyl-[acp]. (3R)-3-Hydroxyoctadecanoyl-[acyl-carrier protein] <=> (2E)-Octadecenoyl-[acp] + H2O (R07764, EC 2.3.1.-, 4.2.1.-). Catalysed by 3-hydroxyacyl-[acyl-carrier-protein] dehydratase: Riv7116_2616.
* (2E)-Octadecenoyl-[acp] <=> Octadecanoyl-[acyl-carrier protein]. (2E)-Octadecenoyl-[acp] + NADH + H+ <=> Octadecanoyl-[acyl-carrier protein] + NAD+ (R07765, EC 1.3.1.9). Catalysed by enoyl-[acyl-carrier protein] reductase I: Riv7116_2495.
* Retinol <=> Retinal. Retinol + NAD+ <=> Retinal + NADH + H+ (R02124, EC 1.1.1.1). Catalysed by S-(hydroxymethyl)glutathione dehydrogenase / alcohol dehydrogenase: Riv7116_2024.
* Zeaxanthin <=> Adonixanthin. Zeaxanthin + 2 Reduced acceptor + 2 Oxygen <=> Adonixanthin + 2 Acceptor + 3 H2O (R07571, EC 1.14.99.64). Catalysed by beta-carotene/zeaxanthin 4-ketolase: Riv7116_6021.
* Adonixanthin <=> Astaxanthin. Adonixanthin + 2 Reduced acceptor + 2 Oxygen <=> Astaxanthin + 2 Acceptor + 3 H2O (R07573, EC 1.14.99.64). Catalysed by beta-carotene/zeaxanthin 4-ketolase: Riv7116_6021.
* beta-Carotene <=> Echinenone (R12179). Catalysed by beta-carotene ketolase (CrtO type): Riv7116_2136.
* Echinenone <=> Canthaxanthin (R12180). Catalysed by beta-carotene ketolase (CrtO type): Riv7116_2136.
* CoA <=> Acyl-carrier protein. CoA + Apo-[acyl-carrier protein] <=> Adenosine 3',5'-bisphosphate + Acyl-carrier protein (R01625, EC 2.7.8.-). Catalysed by 4'-phosphopantetheinyl transferase: Riv7116_2029.
* Acyl-carrier protein <=> Pantetheine 4'-phosphate. Acyl-carrier protein + H2O <=> Pantetheine 4'-phosphate + Apo-[acyl-carrier protein] (R01623, EC 3.1.4.14). Catalysed by acyl carrier protein phosphodiesterase: Riv7116_2705.
* 2,5-Dichloro-4-oxohex-2-enedioate <=> 2,5-Dichloro-carboxymethylenebut-2-en-4-olide. 2,5-Dichloro-carboxymethylenebut-2-en-4-olide + H2O <=> 2,5-Dichloro-4-oxohex-2-enedioate (R06835, EC 3.1.1.45). Catalysed by carboxymethylenebutenolidase: Riv7116_0645, Riv7116_5403, Riv7116_6284.
* Fumarate <=> L-Aspartate. L-Aspartate <=> Fumarate + Ammonia (R00490, EC 4.3.1.1). Catalysed by aspartate ammonia-lyase: Riv7116_1115.
* L-Glutamate <=> L-Glutamine. L-Glutamine + H2O <=> L-Glutamate + Ammonia (R00256, EC 3.5.1.2, 6.3.5.5). Catalysed by glutaminase: Riv7116_0999, Riv7116_4415; carbamoyl-phosphate synthase large subunit: Riv7116_0392; carbamoyl-phosphate synthase small subunit: Riv7116_4636; phosphoribosylformylglycinamidine synthase subunit PurQ / glutaminase: Riv7116_2584.
* L-Glutamate <=> D-Glutamate (R00260, EC 5.1.1.3). Catalysed by glutamate racemase: Riv7116_1588.
* L-Glutamate <=> (S)-1-Pyrroline-5-carboxylate. (S)-1-Pyrroline-5-carboxylate + NAD+ + 2 H2O <=> L-Glutamate + NADH + H+ (R00707, EC 1.2.1.88). Catalysed by RHH-type transcriptional regulator, proline utilization regulon repressor / proline dehydrogenase / delta 1-pyrroline-5-carboxylate dehydrogenase: Riv7116_3943.
* 2-Oxoglutarate <=> L-Glutamate. L-Glutamate + NAD+ + H2O <=> 2-Oxoglutarate + Ammonia + NADH + H+ (R00243, EC 1.4.1.3). Catalysed by glutamate dehydrogenase (NAD(P)+): Riv7116_2520.
* (4R)-4-Hydroxy-2-oxoglutarate <=> L-erythro-4-Hydroxyglutamate. L-erythro-4-Hydroxyglutamate + 2-Oxoglutarate <=> (4R)-4-Hydroxy-2-oxoglutarate + L-Glutamate (R05052, EC 2.6.1.1). Catalysed by aspartate aminotransferase: Riv7116_4393.
* L-erythro-4-Hydroxyglutamate <=> L-1-Pyrroline-3-hydroxy-5-carboxylate. L-1-Pyrroline-3-hydroxy-5-carboxylate + NAD+ + 2 H2O <=> L-erythro-4-Hydroxyglutamate + NADH + H+ (R04444, EC 1.2.1.88). Catalysed by RHH-type transcriptional regulator, proline utilization regulon repressor / proline dehydrogenase / delta 1-pyrroline-5-carboxylate dehydrogenase: Riv7116_3943.
* L-erythro-4-Hydroxyglutamate <=> L-1-Pyrroline-3-hydroxy-5-carboxylate. L-1-Pyrroline-3-hydroxy-5-carboxylate + NADP+ + 2 H2O <=> L-erythro-4-Hydroxyglutamate + NADPH + H+ (R04445, EC 1.2.1.88). Catalysed by RHH-type transcriptional regulator, proline utilization regulon repressor / proline dehydrogenase / delta 1-pyrroline-5-carboxylate dehydrogenase: Riv7116_3943.
* L-erythro-4-Hydroxyglutamate <=> L-4-Hydroxyglutamate semialdehyde. L-erythro-4-Hydroxyglutamate + NADH + H+ <=> L-4-Hydroxyglutamate semialdehyde + NAD+ + H2O (R05051, EC 1.2.1.88). Catalysed by RHH-type transcriptional regulator, proline utilization regulon repressor / proline dehydrogenase / delta 1-pyrroline-5-carboxylate dehydrogenase: Riv7116_3943.
* Glyoxylate <=> Glycolate. Glycolate + Acceptor <=> Glyoxylate + Reduced acceptor (R00476, EC 1.1.99.14). Catalysed by glycolate dehydrogenase FAD-linked subunit: Riv7116_1004; glycolate dehydrogenase FAD-binding subunit: Riv7116_2219; glycolate dehydrogenase iron-sulfur subunit: Riv7116_2220.
* L-Serine + Glyoxylate <=> Glycine + Hydroxypyruvate. L-Serine + Pyruvate <=> Hydroxypyruvate + L-Alanine (R00585, EC 2.6.1.51). Catalysed by alanine-glyoxylate transaminase / serine-glyoxylate transaminase / serine-pyruvate transaminase: Riv7116_2211.
* Glycine <=> L-Threonine. L-Threonine <=> Glycine + Acetaldehyde (R00751, EC 4.1.2.48). Catalysed by threonine aldolase: Riv7116_2886.
* L-Aspartate <=> N-Acetyl-L-aspartate. N-Acetyl-L-aspartate + H2O <=> Acetate + L-Aspartate (R00488, EC 3.5.1.15). Catalysed by aspartoacylase: Riv7116_4170, Riv7116_4483.
* Pyruvate <=> (S)-Lactate. (S)-Lactate + 2 Ferricytochrome c <=> Pyruvate + 2 Ferrocytochrome c + 2 H+ (R00196, EC 1.1.2.3). Catalysed by L-lactate dehydrogenase (cytochrome): Riv7116_2941.
* Acetate <=> Acetyl adenylate. ATP + Acetate <=> Diphosphate + Acetyl adenylate (R00316, EC 6.2.1.1). Catalysed by acetyl-CoA synthetase: Riv7116_0169.
* Acetyl adenylate <=> Acetyl-CoA. Acetyl adenylate + CoA <=> AMP + Acetyl-CoA (R00236, EC 6.2.1.1). Catalysed by acetyl-CoA synthetase: Riv7116_0169.
* Acetaldehyde <=> Acetate. Acetaldehyde + NAD+ + H2O <=> Acetate + NADH + H+ (R00710, EC 1.2.1.3). Catalysed by aldehyde dehydrogenase (NAD+): Riv7116_0631, Riv7116_5722.
* alpha-D-Ribose 1-methylphosphonate 5-triphosphate <=> alpha-D-Ribose 1-methylphosphonate 5-phosphate. alpha-D-Ribose 1-methylphosphonate 5-triphosphate + H2O <=> alpha-D-Ribose 1-methylphosphonate 5-phosphate + Diphosphate (R10186, EC 3.6.1.63). Catalysed by alpha-D-ribose 1-methylphosphonate 5-triphosphate diphosphatase: Riv7116_3426.
* Acetyl phosphate <=> Acetate. Acetyl phosphate + H2O <=> Acetate + Orthophosphate (R00317, EC 3.6.1.7). Catalysed by acylphosphatase: Riv7116_4113.
* Pyruvate <=> (R)-Lactate. (R)-Lactate + NAD+ <=> Pyruvate + NADH + H+ (R00704, EC 1.1.1.28). Catalysed by D-lactate dehydrogenase: Riv7116_2019.
* L-Cysteate <=> 3-Sulfopyruvate. L-Cysteate + 2-Oxoglutarate <=> 3-Sulfopyruvate + L-Glutamate (R02433, EC 2.6.1.1). Catalysed by aspartate aminotransferase: Riv7116_4393.
* D-Alanine <=> D-Alanyl-D-alanine. ATP + 2 D-Alanine <=> ADP + Orthophosphate + D-Alanyl-D-alanine (R01150, EC 6.3.2.4). Catalysed by D-alanine-D-alanine ligase: Riv7116_2990, Riv7116_4593, Riv7116_6678.
* Pyruvate <=> Mercaptopyruvate. Mercaptopyruvate + Thioredoxin <=> Hydrogen sulfide + Pyruvate + Thioredoxin disulfide (R03105, EC 2.8.1.2). Catalysed by thiosulfate/3-mercaptopyruvate sulfurtransferase: Riv7116_0531, Riv7116_3128.
* 3-Sulfinylpyruvate <=> 3-Sulfino-L-alanine. 3-Sulfino-L-alanine + 2-Oxoglutarate <=> 3-Sulfinylpyruvate + L-Glutamate (R02619, EC 2.6.1.1). Catalysed by aspartate aminotransferase: Riv7116_4393.
* L-Cysteine + [Enzyme]-cysteine <=> [Enzyme]-S-sulfanylcysteine. [Enzyme]-cysteine + L-Cysteine <=> [Enzyme]-S-sulfanylcysteine + L-Alanine (R07460, EC 2.8.1.7). Catalysed by cysteine desulfurase: Riv7116_0085, Riv7116_5821, Riv7116_6358.
* Mercaptopyruvate <=> L-Cysteine. L-Cysteine + 2-Oxoglutarate <=> Mercaptopyruvate + Glutamate (R00896, EC 2.6.1.1). Catalysed by aspartate aminotransferase: Riv7116_4393.
* Phosphoenolpyruvate <=> Pyruvate. Nucleoside triphosphate + Pyruvate <=> NDP + Phosphoenolpyruvate (R02320, EC 2.7.1.40). Catalysed by pyruvate kinase: Riv7116_2017, Riv7116_3044, Riv7116_5925.
* Oxaloacetate <=> L-Aspartate. L-Aspartate + H2O + Oxygen <=> Oxaloacetate + Ammonia + Hydrogen peroxide (R00357, EC 1.4.3.16). Catalysed by L-aspartate oxidase: Riv7116_5876.
* 2-Oxoglutarate <=> Succinyl-CoA. 2-Oxoglutarate + CoA + NAD+ <=> Succinyl-CoA + CO2 + NADH + H+ (R08549, EC 1.2.1.105). Catalysed by dihydrolipoyl dehydrogenase: Riv7116_4373.
* D-Glutamate <=> D-Glutamine. D-Glutamine + H2O <=> D-Glutamate + Ammonia (R01579, EC 3.5.1.2). Catalysed by glutaminase: Riv7116_0999, Riv7116_4415; phosphoribosylformylglycinamidine synthase subunit PurQ / glutaminase: Riv7116_2584.
* D-Glutamate <=> 5-Oxo-D-proline. D-Glutamate <=> 5-Oxo-D-proline + H2O (R01583, EC 4.2.1.48). Catalysed by D-glutamate cyclase: Riv7116_1919.
* (S)-3-Hydroxyisobutyrate <=> (S)-Methylmalonate semialdehyde. (S)-3-Hydroxyisobutyrate + NAD+ <=> (S)-Methylmalonate semialdehyde + NADH + H+ (R05066, EC 1.1.1.31). Catalysed by 3-hydroxyisobutyrate dehydrogenase: Riv7116_2361, Riv7116_5575.
* (S)-Methylmalonate semialdehyde <=> Propanoyl-CoA. (S)-Methylmalonate semialdehyde + CoA + NAD+ <=> Propanoyl-CoA + CO2 + NADH + H+ (R00935, EC 1.2.1.27). Catalysed by malonate-semialdehyde dehydrogenase (acetylating) / methylmalonate-semialdehyde dehydrogenase: Riv7116_5283.
* (S)-Methylmalonate semialdehyde <=> Methylmalonate. (S)-Methylmalonate semialdehyde + NAD+ + H2O <=> Methylmalonate + NADH + H+ (R03869, EC 1.2.1.3). Catalysed by aldehyde dehydrogenase (NAD+): Riv7116_0631, Riv7116_5722.
* Phenylpyruvate <=> 2-Hydroxyphenylacetate. Phenylpyruvate + Oxygen <=> 2-Hydroxyphenylacetate + CO2 (R01372, EC 1.13.11.27). Catalysed by 4-hydroxyphenylpyruvate dioxygenase: Riv7116_5299.
* Phenylpyruvate <=> 2-Hydroxy-3-phenylpropenoate (R01378, EC 5.3.2.1). Catalysed by phenylpyruvate tautomerase: Riv7116_1527.
* L-Phenylalanine <=> 2-Phenylacetamide. L-Phenylalanine + Oxygen <=> 2-Phenylacetamide + CO2 (R00698, EC 1.11.1.21). Catalysed by catalase-peroxidase: Riv7116_4118.
* L-Tyrosine + 3,4-Dihydroxy-L-phenylalanine <=> Dopaquinone. 3,4-Dihydroxy-L-phenylalanine + L-Tyrosine + Oxygen <=> Dopaquinone + 3,4-Dihydroxy-L-phenylalanine + H2O (R02078, EC 1.14.18.1). Catalysed by tyrosinase: Riv7116_1881, Riv7116_3373, Riv7116_4784.
* 3-(4-Hydroxyphenyl)pyruvate <=> 2-Hydroxy-3-(4-hydroxyphenyl)propenoate (R03342, EC 5.3.2.1). Catalysed by phenylpyruvate tautomerase: Riv7116_1527.
* 4-Coumaryl alcohol <=> p-Hydroxyphenyl lignin (R04007, EC 1.11.1.21). Catalysed by catalase-peroxidase: Riv7116_4118.
* Coniferyl alcohol <=> Guaiacyl lignin (R02596, EC 1.11.1.21). Catalysed by catalase-peroxidase: Riv7116_4118.
* Sinapyl alcohol <=> Syringyl lignin (R03919, EC 1.11.1.21). Catalysed by catalase-peroxidase: Riv7116_4118.
* Itaconate <=> Itaconyl-CoA. ATP + Itaconate + CoA <=> ADP + Orthophosphate + Itaconyl-CoA (R02404, EC 6.2.1.5). Catalysed by succinyl-CoA synthetase alpha subunit: Riv7116_0436; succinyl-CoA synthetase beta subunit: Riv7116_0437.
* D-Ribulose 5-phosphate <=> D-Ribulose. ATP + D-Ribulose <=> ADP + D-Ribulose 5-phosphate (R01526, EC 2.7.1.47). Catalysed by D-ribulokinase: Riv7116_3751.
* GTP <=> Guanosine 3'-diphosphate 5'-triphosphate. ATP + GTP <=> AMP + Guanosine 3'-diphosphate 5'-triphosphate (R00429, EC 2.7.6.5). Catalysed by GTP diphosphokinase / guanosine-3',5'-bis(diphosphate) 3'-diphosphatase: Riv7116_3643.
* Guanosine 3'-diphosphate 5'-triphosphate <=> Guanosine 3',5'-bis(diphosphate). Guanosine 3'-diphosphate 5'-triphosphate + H2O <=> Guanosine 3',5'-bis(diphosphate) + Orthophosphate (R03409, EC 3.6.1.11, 3.6.1.40). Catalysed by exopolyphosphatase / guanosine-5'-triphosphate,3'-diphosphate pyrophosphatase: Riv7116_5789.
* Guanosine 3',5'-bis(diphosphate) <=> GDP. Guanosine 3',5'-bis(diphosphate) + H2O <=> GDP + Diphosphate (R00336, EC 3.1.7.2). Catalysed by GTP diphosphokinase / guanosine-3',5'-bis(diphosphate) 3'-diphosphatase: Riv7116_3643.
* GDP <=> GTP. GTP + Pyruvate <=> GDP + Phosphoenolpyruvate (R00430, EC 2.7.1.40). Catalysed by pyruvate kinase: Riv7116_2017, Riv7116_3044, Riv7116_5925.
* GTP <=> 3',5'-Cyclic GMP. GTP <=> 3',5'-Cyclic GMP + Diphosphate (R00434, EC 4.6.1.1). Catalysed by adenylate cyclase: Riv7116_2611, Riv7116_3092, Riv7116_3786, Riv7116_4056, Riv7116_4516, Riv7116_5701, Riv7116_6151, Riv7116_6253, Riv7116_6327.
* Xanthosine 5'-phosphate <=> Xanthosine. Xanthosine 5'-phosphate + H2O <=> Xanthosine + Orthophosphate (R02719, EC 3.1.3.5). Catalysed by 5'/3'-nucleotidase: Riv7116_0510, Riv7116_3147.
* GTP <=> dGTP. dGTP + Thioredoxin disulfide + H2O <=> GTP + Thioredoxin (R02020, EC 1.17.4.2). Catalysed by ribonucleotide reductase, class II: Riv7116_1234.
* dGTP <=> dGMP. dGTP + H2O <=> dGMP + Diphosphate (R01855, EC 3.6.1.-). Catalysed by XTP/dITP diphosphohydrolase: Riv7116_3875.
* dGTP <=> Deoxyguanosine. dGTP + H2O <=> Deoxyguanosine + Triphosphate (R01856, EC 3.1.5.1). Catalysed by dGTPase: Riv7116_5116.
* Deoxyguanosine <=> dGMP. dGMP + H2O <=> Deoxyguanosine + Orthophosphate (R01968, EC 3.1.3.5). Catalysed by 5'/3'-nucleotidase: Riv7116_0510, Riv7116_3147.
* Tetrahydrofolate <=> 10-Formyltetrahydrofolate. 10-Formyltetrahydrofolate + H2O <=> Formate + Tetrahydrofolate (R00944, EC 3.5.1.10). Catalysed by formyltetrahydrofolate deformylase: Riv7116_4769.
* Folinic acid <=> 5,10-Methenyltetrahydrofolate. ATP + Folinic acid + H+ <=> ADP + Orthophosphate + 5,10-Methenyltetrahydrofolate (R02301, EC 6.3.3.2). Catalysed by 5-formyltetrahydrofolate cyclo-ligase: Riv7116_1130.
* Tetrahydrofolate <=> 10-Formyltetrahydrofolate. L-Methionyl-tRNA + 10-Formyltetrahydrofolate <=> Tetrahydrofolate + N-Formylmethionyl-tRNA (R03940, EC 2.1.2.9). Catalysed by methionyl-tRNA formyltransferase: Riv7116_2531.
* Tetrahydrofolate <=> 5,10-Methenyltetrahydrofolate. 5'-Phosphoribosylglycinamide + 5,10-Methenyltetrahydrofolate + H2O <=> 5'-Phosphoribosyl-N-formylglycinamide + Tetrahydrofolate (R04326, EC 2.1.2.2). Catalysed by phosphoribosylglycinamide formyltransferase 1: Riv7116_6469.
* Thiosulfate <=> Sulfite. Thiosulfate + Cyanide ion <=> Sulfite + Thiocyanate (R01931, EC 2.8.1.1). Catalysed by thiosulfate/3-mercaptopyruvate sulfurtransferase: Riv7116_0531, Riv7116_3128.
* Sulfate <=> Adenylyl sulfate. ADP + Sulfate <=> Orthophosphate + Adenylyl sulfate (R00530, EC 2.7.7.5). Catalysed by sulfate adenylyltransferase (ADP) / ATP adenylyltransferase: Riv7116_0175.
* Adenylyl sulfate <=> P1,P4-Bis(5'-adenosyl)tetraphosphate. Adenylyl sulfate + ATP <=> Sulfate + P1,P4-Bis(5'-adenosyl)tetraphosphate (R01618, EC 2.7.7.53). Catalysed by sulfate adenylyltransferase (ADP) / ATP adenylyltransferase: Riv7116_0175.
